Nucleotide Metabolism in an organism or community that the file does not name
Subsystem of JX_bin_6_pep (JianfengLiu1/Biohydrogen_GEMs_iMeta), a genome-scale metabolic model of an organism or community that the file does not name. It holds 34 reactions and 7 genes.
The model file names no subsystems; reactions are grouped by the subsystem or pathway that their identifiers have in BiGG, VMH, KEGG or MetaCyc, so a group may be only a fragment of its pathway.

reaction | equation | compartment | EC | gene rule | PMID
Adenylate kinase (Inorganic triphosphate) | AMP + Inorganic triphosphate <-> ADP + Diphosphate | cytosol | 2.7.4.3 | JX_bin_6_GM000981 | -
Adenylate kinase (Inorganic triphosphate) | AMP + Inorganic triphosphate <-> ADP + Diphosphate | cytosol | - | JX_bin_6_GM000981 | -
DTTP cytidine 5'-phosphotransferase | Cytidine + DTTP <-> CMP + DTDP + H+ | cytosol | - | JX_bin_6_GM000693 | -
NAD kinase dTTP | DTTP + NAD+ <-> DTDP + NADP+ + H+ | cytosol | - | - | -
CMP deaminase | CMP + H2O + H+ -> Ammonium + UMP | cytosol | 3.5.4.12 | JX_bin_6_GM000798 | -
CTP synthase  NH3 | ATP + Ammonium + UTP -> ADP + CTP + 2 H+ + Phosphate | cytosol | 6.3.4.2 | JX_bin_6_GM000742 | -
Cytidine kinase (ATP) | ATP + Cytidine -> ADP + CMP + H+ | cytosol | - | JX_bin_6_GM000693 | -
Cytidine kinase (GTP) | Cytidine + GTP -> CMP + GDP + H+ | cytosol | - | JX_bin_6_GM000693 | -
Cytidylate kinase (dCMP,dGTP) | Cytidine + DGTP <-> CMP + DGDP + H+ | cytosol | - | JX_bin_6_GM000693 | -
DATP cytidine 5'-phosphotransferase | Cytidine + DATP -> CMP + DADP + H+ | cytosol | - | JX_bin_6_GM000693 | -
DATP uridine 5'-phosphotransferase | DATP + Uridine -> DADP + UMP + H+ | cytosol | - | JX_bin_6_GM000693 | -
DCTP cytidine 5'-phosphotransferase | Cytidine + DCTP -> CMP + DCDP + H+ | cytosol | - | JX_bin_6_GM000693 | -
DGTP uridine 5'-phosphotransferase | DGTP + Uridine -> DGDP + UMP + H+ | cytosol | - | JX_bin_6_GM000693 | -
DTTP uridine 5'-phosphotransferase | DTTP + Uridine -> DTDP + UMP + H+ | cytosol | - | JX_bin_6_GM000693 | -
DUTP cytidine 5'-phosphotransferase | Cytidine + DUTP -> CMP + DUDP + H+ | cytosol | - | JX_bin_6_GM000693 | -
Deoxyuridine phosphorylase | Deoxyuridine + Phosphate <-> 2-Deoxy-D-ribose 1-phosphate + Uracil | cytosol | - | JX_bin_6_GM000195 or JX_bin_6_GM001066 | -
Purine-nucleoside phosphorylase (Deoxyadenosine) | Deoxyadenosine + Phosphate <-> 2-Deoxy-D-ribose 1-phosphate + Adenine | cytosol | - | JX_bin_6_GM000195 | -
Purine-nucleoside phosphorylase (Deoxyguanosine) | Deoxyguanosine + Phosphate <-> 2-Deoxy-D-ribose 1-phosphate + Guanine | cytosol | - | JX_bin_6_GM000195 | -
Purine-nucleoside phosphorylase (Deoxyinosine) | Deoxyinosine + Phosphate <-> 2-Deoxy-D-ribose 1-phosphate + Hypoxanthine | cytosol | - | JX_bin_6_GM000195 | -
Purine-nucleoside phosphorylase (Inosine) | Inosine + Phosphate <-> Hypoxanthine + Alpha-D-Ribose 1-phosphate | cytosol | - | JX_bin_6_GM000195 | -
Purine-nucleoside phosphorylase (Adenosine) | Adenosine + Phosphate <-> Adenine + Alpha-D-Ribose 1-phosphate | cytosol | - | JX_bin_6_GM000195 | -
Purine-nucleoside phosphorylase (Xanthosine) | Phosphate + Xanthosine <-> Alpha-D-Ribose 1-phosphate + Xanthine | cytosol | - | JX_bin_6_GM000195 | -
Pyrimidine-nucleoside phosphorylase (cytosine) | Cytidine + Phosphate <-> Cytosine + Alpha-D-Ribose 1-phosphate | cytosol | - | JX_bin_6_GM001066 | -
DUTP uridine 5'-phosphotransferase | DUTP + Uridine -> DUDP + UMP + H+ | cytosol | - | JX_bin_6_GM000693 | -
Glutamyl-tRNA synthetase | ATP + L-Glutamate + TRNA (Glu) -> AMP + L-Glutamyl-tRNA(Glu) + Diphosphate | cytosol | - | JX_bin_6_GM000142 | -
Purine-nucleoside phosphorylase (Guanosine) | Guanosine + Phosphate -> Guanine + Alpha-D-Ribose 1-phosphate | cytosol | - | JX_bin_6_GM000195 | -
Pyrimidine-nucleoside phosphorylase (uracil) | Phosphate + Uridine -> Alpha-D-Ribose 1-phosphate + Uracil | cytosol | - | JX_bin_6_GM001066 | -
Thymidine kinase (ATP:thymidine) | ATP + Thymidine -> ADP + DTMP + H+ | cytosol | - | - | -
UTP cytidine 5'-phosphotransferase | Cytidine + UTP -> CMP + UDP + H+ | cytosol | - | JX_bin_6_GM000693 | -
DCTP uridine 5'-phosphotransferase | DCTP + Uridine -> DCDP + UMP + H+ | cytosol | - | JX_bin_6_GM000693 | -
UTP uridine 5'-phosphotransferase | Uridine + UTP -> UDP + UMP + H+ | cytosol | - | JX_bin_6_GM000693 | -
Uridine kinase (ATP:Uridine) | ATP + Uridine -> ADP + UMP + H+ | cytosol | - | JX_bin_6_GM000693 | -
Uridine kinase (GTP:Uridine) | GTP + Uridine -> GDP + UMP + H+ | cytosol | - | JX_bin_6_GM000693 | -
Uridine kinase (ITP:Uridine) | ITP + Uridine -> IDP + UMP + H+ | cytosol | - | JX_bin_6_GM000693 | -

Genes: JX_bin_6_GM000981, JX_bin_6_GM000693, JX_bin_6_GM000798, JX_bin_6_GM000742, JX_bin_6_GM000195, JX_bin_6_GM001066, JX_bin_6_GM000142